Fatty acid synthesis in Enterobacter lignolyticus G5
Subsystem of AGORA2 Enterobacter lignolyticus G5, a genome-scale metabolic model of Enterobacter lignolyticus G5, version 2.01. It holds 119 reactions and 10 genes.

1. 2-methylpropionyl-ACPmalonyl-[acyl-carrier-protein] C-acyltransferase (decarboxylating), EC 2.3.1.41
   2-methylpropionyl-ACP,isobutyryl-ACP + H+ + Malonyl-[acyl-carrier protein] → 4-methyl-3-oxo-pentanoyl-ACP + acyl carrier protein + CO2  (cytosol)
   Genes: AO703_RS08710 and AO703_RS08730
   MetaNetX MNXR47568

2. 4-methyl-3-oxo-pentanoyl-ACPNADP+ oxidoreductase, EC 1.1.1.100
   4-methyl-3-oxo-pentanoyl-ACP + H+ + NADPH ⇌ 4-methyl-3-hydroxy-pentanoyl-ACP + NADP+  (cytosol)
   Genes: AO703_RS20570 or AO703_RS08720 or AO703_RS04665
   MetaNetX MNXR27684

3. acyl-[acyl-carrier-protein] synthetase  (n-C12:0), EC 6.2.1.20
   acyl carrier protein + ATP + laurate → AMP + Dodecanoyl-ACP (n-C12:0ACP) + Diphosphate  (cytosol)
   MetaNetX MNXR54932

4. 3-oxoacyl-[acyl-carrier-protein] synthase (n-C14:0), EC 2.3.1.41
   Dodecanoyl-ACP (n-C12:0ACP) + H+ + Malonyl-[acyl-carrier protein] → 3-Oxotetradecanoyl-[acyl-carrier protein] + acyl carrier protein + CO2  (cytosol)
   Genes: (AO703_RS08710 and AO703_RS08730) or AO703_RS14905
   MetaNetX MNXR81382

5. 3-oxoacyl-[acyl-carrier-protein] reductase (n-C14:0), EC 1.1.1.100
   3-Oxotetradecanoyl-[acyl-carrier protein] + H+ + NADPH ⇌ (R)-3-Hydroxytetradecanoyl-[acyl-carrier protein] + NADP+  (cytosol)
   Genes: AO703_RS20570 or AO703_RS08720 or AO703_RS04665
   MetaNetX MNXR68185

6. 3-methylbutanoyl-ACPmalonyl-[acyl-carrier-protein] C-acyltransferase (decarboxylating), EC 2.3.1.41
   3-methylbutanoyl-ACP,isovaleryl-ACP + H+ + Malonyl-[acyl-carrier protein] → 5-methyl-3-oxo-hexanoyl-ACP + acyl carrier protein + CO2  (cytosol)
   Genes: AO703_RS08730 and AO703_RS08710
   MetaNetX MNXR47561

7. 5-methyl-3-oxo-hexanoyl-ACPNADP+ oxidoreductase, EC 1.1.1.100
   5-methyl-3-oxo-hexanoyl-ACP + H+ + NADPH ⇌ 5-methyl-3-hydroxy-hexanoyl-ACP + NADP+  (cytosol)
   Genes: AO703_RS04665 or AO703_RS20570 or AO703_RS08720
   MetaNetX MNXR27659

8. 5-methyl-3-hydroxy-hexanoyl-ACP hydro-lyase, EC 4.2.1.59
   5-methyl-3-hydroxy-hexanoyl-ACP → 5-methyl-trans-hex-2-enoyl-ACP + H2O  (cytosol)
   MetaNetX MNXR27660

9. 5-methyl-trans-hex-2-enoyl-ACPNAD+ oxidoreductase (A-specific), EC 1.3.1.9
   5-methyl-trans-hex-2-enoyl-ACP + H+ + NADH → 5-methyl-hexanoyl-ACP + NAD+  (cytosol)
   Genes: AO703_RS09780
   MetaNetX MNXR27713

10. 5-methyl-hexanoyl-ACPmalonyl-[acyl-carrier-protein] C-acyltransferase (decarboxylating), EC 2.3.1.41
   5-methyl-hexanoyl-ACP + H+ + Malonyl-[acyl-carrier protein] → 7-methyl-3-oxo-octanoyl-ACP + acyl carrier protein + CO2  (cytosol)
   Genes: AO703_RS08730 and AO703_RS08710
   MetaNetX MNXR47562

11. 7-methyl-3-oxo-octanoyl-ACPNADP+ oxidoreductase, EC 1.1.1.100
   7-methyl-3-oxo-octanoyl-ACP + H+ + NADPH ⇌ 7-methyl-3-hydroxy-octanoyl-ACP + NADP+  (cytosol)
   Genes: AO703_RS04665 or AO703_RS08720 or AO703_RS20570
   MetaNetX MNXR27663

12. 7-methyl-3-hydroxy-octanoyl-ACP hydro-lyase, EC 4.2.1.59
   7-methyl-3-hydroxy-octanoyl-ACP → 7-methyl-trans-oct-2-enoyl-ACP + H2O  (cytosol)
   MetaNetX MNXR27664

13. 7-methyl-trans-oct-2-enoyl-ACPNAD+ oxidoreductase (A-specific), EC 1.3.1.9
   7-methyl-trans-oct-2-enoyl-ACP + H+ + NADH → 7-methyl-octanoyl-ACP + NAD+  (cytosol)
   Genes: AO703_RS09780
   MetaNetX MNXR27714

14. 7-methyl-octanoyl-ACPmalonyl-[acyl-carrier-protein] C-acyltransferase (decarboxylating), EC 2.3.1.41
   7-methyl-octanoyl-ACP + H+ + Malonyl-[acyl-carrier protein] → 9-methyl-3-oxo-decanoyl-ACP + acyl carrier protein + CO2  (cytosol)
   Genes: AO703_RS08730 and AO703_RS08710
   MetaNetX MNXR47563

15. 9-methyl-3-oxo-decanoyl-ACPNADP+ oxidoreductase, EC 1.1.1.100
   9-methyl-3-oxo-decanoyl-ACP + H+ + NADPH ⇌ 9-methyl-3-hydroxy-decanoyl-ACP + NADP+  (cytosol)
   Genes: AO703_RS20570 or AO703_RS08720 or AO703_RS04665
   MetaNetX MNXR27667

16. 9-methyl-3-hydroxy-decanoyl-ACP hydro-lyase, EC 4.2.1.59
   9-methyl-3-hydroxy-decanoyl-ACP → 9-methyl-trans-dec-2-enoyl-ACP + H2O  (cytosol)
   MetaNetX MNXR27668

17. 9-methyl-trans-dec-2-enoyl-ACPNAD+ oxidoreductase (A-specific), EC 1.3.1.9
   9-methyl-trans-dec-2-enoyl-ACP + H+ + NADH → 9-methyl-decanoyl-ACP + NAD+  (cytosol)
   Genes: AO703_RS09780
   MetaNetX MNXR27715

18. 9-methyl-decanoyl-ACPmalonyl-[acyl-carrier-protein] C-acyltransferase (decarboxylating), EC 2.3.1.41
   9-methyl-decanoyl-ACP + H+ + Malonyl-[acyl-carrier protein] → 11-methyl-3-oxo-dodecanoyl-ACP + acyl carrier protein + CO2  (cytosol)
   Genes: AO703_RS08710 and AO703_RS08730
   MetaNetX MNXR47564

19. 11-methyl-3-oxo-dodecanoyl-ACPNADP+ oxidoreductase, EC 1.1.1.100
   11-methyl-3-oxo-dodecanoyl-ACP + H+ + NADPH ⇌ 11-methyl-3-hydroxy-dodecanoyl-ACP + NADP+  (cytosol)
   Genes: AO703_RS04665 or AO703_RS20570 or AO703_RS08720
   MetaNetX MNXR27671

20. 11-methyl-3-hydroxy-dodecanoyl-ACP hydro-lyase, EC 4.2.1.59
   11-methyl-3-hydroxy-dodecanoyl-ACP → 11-methyl-trans-dodec-2-enoyl-ACP + H2O  (cytosol)
   MetaNetX MNXR27672

21. 11-methyl-trans-dodec-2-enoyl-ACPNAD+ oxidoreductase (A-specific), EC 1.3.1.9
   11-methyl-trans-dodec-2-enoyl-ACP + H+ + NADH → 11-methyl-dodecanoyl-ACP + NAD+  (cytosol)
   Genes: AO703_RS09780
   MetaNetX MNXR27716

22. 11-methyl-dodecanoyl-ACPmalonyl-[acyl-carrier-protein] C-acyltransferase (decarboxylating), EC 2.3.1.41
   11-methyl-dodecanoyl-ACP + H+ + Malonyl-[acyl-carrier protein] → 13-methyl-3-oxo-tetra-decanoyl-ACP + acyl carrier protein + CO2  (cytosol)
   Genes: AO703_RS08710 and AO703_RS08730
   MetaNetX MNXR47565

23. 13-methyl-3-oxo-tetra-decanoyl-ACPNADP+ oxidoreductase, EC 1.1.1.100
   13-methyl-3-oxo-tetra-decanoyl-ACP + H+ + NADPH ⇌ 13-methyl-3-hydroxy-tetra-decanoyl-ACP + NADP+  (cytosol)
   Genes: AO703_RS08720 or AO703_RS20570 or AO703_RS04665
   MetaNetX MNXR27675

24. 13-methyl-3-hydroxy-tetra-decanoyl-ACP hydro-lyase, EC 4.2.1.59
   13-methyl-3-hydroxy-tetra-decanoyl-ACP → 13-methyl-trans-tetra-dec-2-enoyl-ACP + H2O  (cytosol)
   MetaNetX MNXR27676

25. 13-methyl-trans-tetra-dec-2-enoyl-ACPNAD+ oxidoreductase (A-specific), EC 1.3.1.9
   13-methyl-trans-tetra-dec-2-enoyl-ACP + H+ + NADH → 13-methyl-tetra-decanoyl-ACP + NAD+  (cytosol)
   Genes: AO703_RS09780
   MetaNetX MNXR27717

26. 13-methyl-tetra-decanoyl-ACPmalonyl-[acyl-carrier-protein] C-acyltransferase (decarboxylating), EC 2.3.1.41
   13-methyl-tetra-decanoyl-ACP + H+ + Malonyl-[acyl-carrier protein] → 15-methyl-3-oxo-hexa-decanoyl-ACP + acyl carrier protein + CO2  (cytosol)
   Genes: AO703_RS08730 and AO703_RS08710
   MetaNetX MNXR47566

27. 15-methyl-3-oxo-hexa-decanoyl-ACPNADP+ oxidoreductase, EC 1.1.1.100
   15-methyl-3-oxo-hexa-decanoyl-ACP + H+ + NADPH ⇌ 15-methyl-3-hydroxy-hexa-decanoyl-ACP + NADP+  (cytosol)
   Genes: AO703_RS04665 or AO703_RS20570 or AO703_RS08720
   MetaNetX MNXR27679

28. 15-methyl-3-hydroxy-hexa-decanoyl-ACP hydro-lyase, EC 4.2.1.59
   15-methyl-3-hydroxy-hexa-decanoyl-ACP → 15-methyl-trans-hexa-dec-2-enoyl-ACP + H2O  (cytosol)
   MetaNetX MNXR27680

29. 15-methyl-trans-hexa-dec-2-enoyl-ACPNAD+ oxidoreductase (A-specific), EC 1.3.1.9
   15-methyl-trans-hexa-dec-2-enoyl-ACP + H+ + NADH → 15-methyl-hexa-decanoyl-ACP + NAD+  (cytosol)
   Genes: AO703_RS09780
   MetaNetX MNXR27718

30. 4-methyl-3-oxo-hexanoyl-ACPmalonyl-[acyl-carrier-protein] C-acyltransferase (decarboxylating), EC 2.3.1.41
   2-methylbutanoyl-ACP,2-methylbutyryl-ACP + H+ + Malonyl-[acyl-carrier protein] → 4-methyl-3-oxo-hexanoyl-ACP + acyl carrier protein + CO2  (cytosol)
   Genes: AO703_RS08730 and AO703_RS08710
   MetaNetX MNXR47554

31. 4-methyl-3-oxo-hexanoyl-ACPNADP+ oxidoreductase, EC 1.1.1.100
   4-methyl-3-oxo-hexanoyl-ACP + H+ + NADPH ⇌ 4-methyl-3-hydroxy-hexanoyl-ACP + NADP+  (cytosol)
   Genes: AO703_RS04665 or AO703_RS20570 or AO703_RS08720
   MetaNetX MNXR27634

32. 4-methyl-3-hydroxy-hexanoyl-ACP hydro-lyase, EC 4.2.1.59
   4-methyl-3-hydroxy-hexanoyl-ACP → 4-methyl-trans-hex-2-enoyl-ACP + H2O  (cytosol)
   MetaNetX MNXR27635

33. 4-methyl-trans-hex-2-enoyl-ACPNAD+ oxidoreductase (A-specific), EC 1.3.1.9
   4-methyl-trans-hex-2-enoyl-ACP + H+ + NADH → 4-methyl-hexanoyl-ACP + NAD+  (cytosol)
   Genes: AO703_RS09780
   MetaNetX MNXR27707

34. 4-methyl-hexanoyl-ACPmalonyl-[acyl-carrier-protein] C-acyltransferase (decarboxylating), EC 2.3.1.41
   4-methyl-hexanoyl-ACP + H+ + Malonyl-[acyl-carrier protein] → 6-methyl-3-oxo-octanoyl-ACP + acyl carrier protein + CO2  (cytosol)
   Genes: AO703_RS08710 and AO703_RS08730
   MetaNetX MNXR47555

35. 6-methyl-3-oxo-octanoyl-ACPNADP+ oxidoreductase, EC 1.1.1.100
   6-methyl-3-oxo-octanoyl-ACP + H+ + NADPH ⇌ 6-methyl-3-hydroxy-octanoyl-ACP + NADP+  (cytosol)
   Genes: AO703_RS04665 or AO703_RS20570 or AO703_RS08720
   MetaNetX MNXR27638

36. 6-methyl-3-hydroxy-octanoyl-ACP hydro-lyase, EC 4.2.1.59
   6-methyl-3-hydroxy-octanoyl-ACP → 6-methyl-trans-oct-2-enoyl-ACP + H2O  (cytosol)
   MetaNetX MNXR27639

37. 6-methyl-trans-oct-2-enoyl-ACPNAD+ oxidoreductase (A-specific), EC 1.3.1.9
   6-methyl-trans-oct-2-enoyl-ACP + H+ + NADH → 6-methyl-octanoyl-ACP + NAD+  (cytosol)
   Genes: AO703_RS09780
   MetaNetX MNXR27708

38. 6-methyl-octanoyl-ACPmalonyl-[acyl-carrier-protein] C-acyltransferase (decarboxylating), EC 2.3.1.41
   6-methyl-octanoyl-ACP + H+ + Malonyl-[acyl-carrier protein] → 8-methyl-3-oxo-decanoyl-ACP + acyl carrier protein + CO2  (cytosol)
   Genes: AO703_RS08730 and AO703_RS08710
   MetaNetX MNXR47556

39. 8-methyl-3-oxo-decanoyl-ACPNADP+ oxidoreductase, EC 1.1.1.100
   8-methyl-3-oxo-decanoyl-ACP + H+ + NADPH ⇌ 8-methyl-3-hydroxy-decanoyl-ACP + NADP+  (cytosol)
   Genes: AO703_RS08720 or AO703_RS20570 or AO703_RS04665
   MetaNetX MNXR27642

40. 8-methyl-3-hydroxy-decanoyl-ACP hydro-lyase, EC 4.2.1.59
   8-methyl-3-hydroxy-decanoyl-ACP → 8-methyl-trans-dec-2-enoyl-ACP + H2O  (cytosol)
   MetaNetX MNXR27643

41. 8-methyl-trans-dec-2-enoyl-ACPNAD+ oxidoreductase (A-specific), EC 1.3.1.9
   8-methyl-trans-dec-2-enoyl-ACP + H+ + NADH → 8-methyl-decanoyl-ACP + NAD+  (cytosol)
   Genes: AO703_RS09780
   MetaNetX MNXR27709

42. 8-methyl-decanoyl-ACPmalonyl-[acyl-carrier-protein] C-acyltransferase (decarboxylating), EC 2.3.1.41
   8-methyl-decanoyl-ACP + H+ + Malonyl-[acyl-carrier protein] → 10-methyl-3-oxo-dodecanoyl-ACP + acyl carrier protein + CO2  (cytosol)
   Genes: AO703_RS08710 and AO703_RS08730
   MetaNetX MNXR47557

43. 10-methyl-3-oxo-dodecanoyl-ACPNADP+ oxidoreductase, EC 1.1.1.100
   10-methyl-3-oxo-dodecanoyl-ACP + H+ + NADPH ⇌ 10-methyl-3-hydroxy-dodecanoyl-ACP + NADP+  (cytosol)
   Genes: AO703_RS04665 or AO703_RS20570 or AO703_RS08720
   MetaNetX MNXR27646

44. 10-methyl-3-hydroxy-dodecanoyl-ACP hydro-lyase, EC 4.2.1.59
   10-methyl-3-hydroxy-dodecanoyl-ACP → 10-methyl-trans-dodec-2-enoyl-ACP + H2O  (cytosol)
   MetaNetX MNXR27647

45. 10-methyl-trans-dodec-2-enoyl-ACPNAD+ oxidoreductase (A-specific), EC 1.3.1.9
   10-methyl-trans-dodec-2-enoyl-ACP + H+ + NADH → 10-methyl-dodecanoyl-ACP + NAD+  (cytosol)
   Genes: AO703_RS09780
   MetaNetX MNXR27710

46. 10-methyl-dodecanoyl-ACPmalonyl-[acyl-carrier-protein] C-acyltransferase (decarboxylating), EC 2.3.1.41
   10-methyl-dodecanoyl-ACP + H+ + Malonyl-[acyl-carrier protein] → 12-methyl-3-oxo-tetra-decanoyl-ACP + acyl carrier protein + CO2  (cytosol)
   Genes: AO703_RS08710 and AO703_RS08730
   MetaNetX MNXR47558

47. 12-methyl-3-oxo-tetra-decanoyl-ACPNADP+ oxidoreductase, EC 1.1.1.100
   12-methyl-3-oxo-tetra-decanoyl-ACP + H+ + NADPH ⇌ 12-methyl-3-hydroxy-tetra-decanoyl-ACP + NADP+  (cytosol)
   Genes: AO703_RS04665 or AO703_RS08720 or AO703_RS20570
   MetaNetX MNXR27650

48. 12-methyl-3-hydroxy-tetra-decanoyl-ACP hydro-lyase, EC 4.2.1.59
   12-methyl-3-hydroxy-tetra-decanoyl-ACP → 12-methyl-trans-tetra-dec-2-enoyl-ACP + H2O  (cytosol)
   MetaNetX MNXR27651

49. 12-methyl-trans-tetra-dec-2-enoyl-ACPNAD+ oxidoreductase (A-specific), EC 1.3.1.9
   12-methyl-trans-tetra-dec-2-enoyl-ACP + H+ + NADH → 12-methyl-tetra-decanoyl-ACP + NAD+  (cytosol)
   Genes: AO703_RS09780
   MetaNetX MNXR27711

50. 12-methyl-tetra-decanoyl-ACPmalonyl-[acyl-carrier-protein] C-acyltransferase (decarboxylating), EC 2.3.1.41
   12-methyl-tetra-decanoyl-ACP + H+ + Malonyl-[acyl-carrier protein] → 14-methyl-3-oxo-hexa-decanoyl-ACP + acyl carrier protein + CO2  (cytosol)
   Genes: AO703_RS08710 and AO703_RS08730
   MetaNetX MNXR47559

51. 14-methyl-3-oxo-hexa-decanoyl-ACPNADP+ oxidoreductase, EC 1.1.1.100
   14-methyl-3-oxo-hexa-decanoyl-ACP + H+ + NADPH ⇌ 14-methyl-3-hydroxy-hexa-decanoyl-ACP + NADP+  (cytosol)
   Genes: AO703_RS04665 or AO703_RS08720 or AO703_RS20570
   MetaNetX MNXR27654

52. 14-methyl-3-hydroxy-hexa-decanoyl-ACP hydro-lyase, EC 4.2.1.59
   14-methyl-3-hydroxy-hexa-decanoyl-ACP → 14-methyl-trans-hexa-dec-2-enoyl-ACP + H2O  (cytosol)
   MetaNetX MNXR27655

53. 14-methyl-trans-hexa-dec-2-enoyl-ACPNAD+ oxidoreductase (A-specific), EC 1.3.1.9
   14-methyl-trans-hexa-dec-2-enoyl-ACP + H+ + NADH → 14-methyl-hexa-decanoyl-ACP + NAD+  (cytosol)
   Genes: AO703_RS09780
   MetaNetX MNXR27712

54. enoyl-[acyl-carrier-protein] reductase (NADH) (n-C10:0), EC 1.3.1.9
   H+ + NADH + trans-Dec-2-enoyl-[acyl-carrier protein] → Decanoyl-ACP (n-C10:0ACP) + NAD+  (cytosol)
   Genes: AO703_RS09780
   MetaNetX MNXR68768

55. 3-oxoacyl-[acyl-carrier-protein] synthase (n-C12:0), EC 2.3.1.41
   Decanoyl-ACP (n-C10:0ACP) + H+ + Malonyl-[acyl-carrier protein] → 3-Oxododecanoyl-[acyl-carrier protein] + acyl carrier protein + CO2  (cytosol)
   Genes: (AO703_RS08730 and AO703_RS08710) or AO703_RS14905
   MetaNetX MNXR81381

56. 3-oxoacyl-[acyl-carrier-protein] reductase (n-C12:0), EC 1.1.1.100
   3-Oxododecanoyl-[acyl-carrier protein] + H+ + NADPH ⇌ (R)-3-Hydroxydodecanoyl-[acyl-carrier protein] + NADP+  (cytosol)
   Genes: AO703_RS08720 or AO703_RS20570 or AO703_RS04665
   MetaNetX MNXR68184

57. 10-methyl-trans-undec-2-enoyl-ACPNAD+ oxidoreductase (A-specific), EC 1.3.1.9
   10-methyl-trans-undec-2-enoyl-ACP + H+ + NADH → 10-methyl-undecanoyl-ACP + NAD+  (cytosol)
   Genes: AO703_RS09780
   MetaNetX MNXR27722

58. 10-methyl-undecanoyl-ACPmalonyl-[acyl-carrier-protein] C-acyltransferase (decarboxylating), EC 2.3.1.41
   10-methyl-undecanoyl-ACP + H+ + Malonyl-[acyl-carrier protein] → 12-methyl-3-oxo-tridecanoyl-ACP + acyl carrier protein + CO2  (cytosol)
   Genes: AO703_RS08710 and AO703_RS08730
   MetaNetX MNXR47572

59. 12-methyl-3-oxo-tridecanoyl-ACPNADP+ oxidoreductase, EC 1.1.1.100
   12-methyl-3-oxo-tridecanoyl-ACP + H+ + NADPH ⇌ 12-methyl-3-hydroxy-tridecanoyl-ACP + NADP+  (cytosol)
   Genes: AO703_RS04665 or AO703_RS20570 or AO703_RS08720
   MetaNetX MNXR27700

60. enoyl-[acyl-carrier-protein] reductase (NADH) (n-C12:0), EC 1.3.1.9
   H+ + NADH + trans-Dodec-2-enoyl-[acyl-carrier protein] → Dodecanoyl-ACP (n-C12:0ACP) + NAD+  (cytosol)
   Genes: AO703_RS09780
   MetaNetX MNXR68770

61. 12-methyl-trans-tridec-2-enoyl-ACPNAD+ oxidoreductase (A-specific), EC 1.3.1.9
   12-methyl-trans-tridec-2-enoyl-ACP + H+ + NADH → 12-methyl-tridecanoyl-ACP + NAD+  (cytosol)
   Genes: AO703_RS09780
   MetaNetX MNXR27723

62. 12-methyl-tridecanoyl-ACPmalonyl-[acyl-carrier-protein] C-acyltransferase (decarboxylating), EC 2.3.1.41
   12-methyl-tridecanoyl-ACP + H+ + Malonyl-[acyl-carrier protein] → 14-methyl-3-oxo-pentadecanoyl-ACP + acyl carrier protein + CO2  (cytosol)
   Genes: AO703_RS08710 and AO703_RS08730
   MetaNetX MNXR47573

63. 14-methyl-3-oxo-pentadecanoyl-ACPNADP+ oxidoreductase, EC 1.1.1.100
   14-methyl-3-oxo-pentadecanoyl-ACP + H+ + NADPH ⇌ 14-methyl-3-hydroxy-pentadecanoyl-ACP + NADP+  (cytosol)
   Genes: AO703_RS04665 or AO703_RS20570 or AO703_RS08720
   MetaNetX MNXR27704

64. enoyl-[acyl-carrier-protein] reductase (NADH) (n-C14:0), EC 1.3.1.9
   H+ + NADH + trans-Tetradec-2-enoyl-[acyl-carrier protein] → Myristoyl-ACP (n-C14:0ACP) + NAD+  (cytosol)
   Genes: AO703_RS09780
   MetaNetX MNXR68773

65. 3-oxoacyl-[acyl-carrier-protein] synthase (n-C16:0), EC 2.3.1.41
   H+ + Malonyl-[acyl-carrier protein] + Myristoyl-ACP (n-C14:0ACP) → 3-Oxohexadecanoyl-[acyl-carrier protein] + acyl carrier protein + CO2  (cytosol)
   Genes: (AO703_RS08730 and AO703_RS08710) or AO703_RS14905
   MetaNetX MNXR81383

66. 3-oxoacyl-[acyl-carrier-protein] reductase (n-C16:0), EC 1.1.1.100
   3-Oxohexadecanoyl-[acyl-carrier protein] + H+ + NADPH ⇌ R-3-hydroxypalmitoyl-[acyl-carrier protein] + NADP+  (cytosol)
   Genes: AO703_RS20570 or AO703_RS08720 or AO703_RS04665
   MetaNetX MNXR68186

67. 14-methyl-trans-pentadec-2-enoyl-ACPNAD+ oxidoreductase (A-specific), EC 1.3.1.9
   14-methyl-trans-pentadec-2-enoyl-ACP + H+ + NADH → 14-methyl-pentadecanoyl-ACP + NAD+  (cytosol)
   Genes: AO703_RS09780
   MetaNetX MNXR27724

68. enoyl-[acyl-carrier-protein] reductase (NADH) (n-C16:0), EC 1.3.1.9
   H+ + NADH + trans-Hexadec-2-enoyl-[acyl-carrier protein] → NAD+ + Palmitoyl-ACP (n-C16:0ACP)  (cytosol)
   Genes: AO703_RS09780
   MetaNetX MNXR74372

69. 3-oxoacyl-[acyl-carrier-protein] synthase (n-C18:0), EC 2.3.1.41
   H+ + Malonyl-[acyl-carrier protein] + Palmitoyl-ACP (n-C16:0ACP) → 3-Oxooctadecanoyl-[acyl-carrier protein] + acyl carrier protein + CO2  (cytosol)
   Genes: AO703_RS08710 and AO703_RS08730
   MetaNetX MNXR79893

70. 3-oxoacyl-[acyl-carrier-protein] reductase (n-C18:0), EC 1.1.1.100
   3-Oxooctadecanoyl-[acyl-carrier protein] + H+ + NADPH ⇌ (R)-3-Hydroxyoctadecanoyl-[acyl-carrier protein] + NADP+  (cytosol)
   Genes: AO703_RS08720 or AO703_RS20570 or AO703_RS04665
   MetaNetX MNXR27735

71. enoyl-[acyl-carrier-protein] reductase (NADH) (n-C18:0), EC 1.3.1.9
   H+ + NADH + trans-octadec-2-enoyl-[acyl-carrier protein] → NAD+ + Octadecanoyl-ACP (n-C18:0ACP)  (cytosol)
   Genes: AO703_RS09780
   MetaNetX MNXR27738

72. enoyl-[acyl-carrier-protein] reductase (NADH) (n-C4:0), EC 1.3.1.9
   But-2-enoyl-[acyl-carrier protein] + H+ + NADH → Butyryl-ACP (n-C4:0ACP) + NAD+  (cytosol)
   Genes: AO703_RS09780

73. 3-oxoacyl-[acyl-carrier-protein] synthase (n-C6:0), EC 2.3.1.41
   Butyryl-ACP (n-C4:0ACP) + H+ + Malonyl-[acyl-carrier protein] → 3-Oxohexanoyl-[acyl-carrier protein] + acyl carrier protein + CO2  (cytosol)
   Genes: (AO703_RS08730 and AO703_RS08710) or AO703_RS14905
   MetaNetX MNXR81385

74. 3-oxoacyl-[acyl-carrier-protein] reductase (n-C6:0), EC 1.1.1.100
   3-Oxohexanoyl-[acyl-carrier protein] + H+ + NADPH ⇌ (R)-3-Hydroxyhexanoyl-[acyl-carrier protein] + NADP+  (cytosol)
   Genes: AO703_RS04665 or AO703_RS08720 or AO703_RS20570
   MetaNetX MNXR68190

75. 4-methyl-trans-pent-2-enoyl-ACPNAD+ oxidoreductase (A-specific), EC 1.3.1.9
   4-methyl-trans-pent-2-enoyl-ACP + H+ + NADH → 4-methyl-pentanoyl-ACP + NAD+  (cytosol)
   Genes: AO703_RS09780
   MetaNetX MNXR27719

76. 4-methyl-pentanoyl-ACPmalonyl-[acyl-carrier-protein] C-acyltransferase (decarboxylating), EC 2.3.1.41
   4-methyl-pentanoyl-ACP + H+ + Malonyl-[acyl-carrier protein] → 6-methyl-3-oxo-heptanoyl-ACP + acyl carrier protein + CO2  (cytosol)
   Genes: AO703_RS08710 and AO703_RS08730
   MetaNetX MNXR47569

77. 6-methyl-3-oxo-heptanoyl-ACPNADP+ oxidoreductase, EC 1.1.1.100
   6-methyl-3-oxo-heptanoyl-ACP + H+ + NADPH ⇌ 6-methyl-3-hydroxy-heptanoyl-ACP + NADP+  (cytosol)
   Genes: AO703_RS08720 or AO703_RS20570 or AO703_RS04665
   MetaNetX MNXR27688

78. enoyl-[acyl-carrier-protein] reductase (NADH) (n-C6:0), EC 1.3.1.9
   H+ + NADH + trans-Hex-2-enoyl-[acyl-carrier protein] → Hexanoyl-ACP (n-C6:0ACP) + NAD+  (cytosol)
   Genes: AO703_RS09780
   MetaNetX MNXR68780

79. 3-oxoacyl-[acyl-carrier-protein] synthase (n-C8:0), EC 2.3.1.41
   H+ + Hexanoyl-ACP (n-C6:0ACP) + Malonyl-[acyl-carrier protein] → 3-Oxooctanoyl-[acyl-carrier protein] + acyl carrier protein + CO2  (cytosol)
   Genes: (AO703_RS08710 and AO703_RS08730) or AO703_RS14905
   MetaNetX MNXR81386

80. 3-oxoacyl-[acyl-carrier-protein] reductase (n-C8:0), EC 1.1.1.100
   3-Oxooctanoyl-[acyl-carrier protein] + H+ + NADPH ⇌ (R)-3-Hydroxyoctanoyl-[acyl-carrier protein] + NADP+  (cytosol)
   Genes: AO703_RS04665 or AO703_RS20570 or AO703_RS08720
   MetaNetX MNXR68191

81. 6-methyl-trans-hept-2-enoyl-ACPNAD+ oxidoreductase (A-specific), EC 1.3.1.9
   6-methyl-trans-hept-2-enoyl-ACP + H+ + NADH → 6-methyl-heptanoyl-ACP + NAD+  (cytosol)
   Genes: AO703_RS09780
   MetaNetX MNXR27720

82. 6-methyl-heptanoyl-ACPmalonyl-[acyl-carrier-protein] C-acyltransferase (decarboxylating), EC 2.3.1.41
   6-methyl-heptanoyl-ACP + H+ + Malonyl-[acyl-carrier protein] → 8-methyl-3-oxo-nonanoyl-ACP + acyl carrier protein + CO2  (cytosol)
   Genes: AO703_RS08730 and AO703_RS08710
   MetaNetX MNXR47570

83. 8-methyl-3-oxo-nonanoyl-ACPNADP+ oxidoreductase, EC 1.1.1.100
   8-methyl-3-oxo-nonanoyl-ACP + H+ + NADPH ⇌ 8-methyl-3-hydroxy-nonanoyl-ACP + NADP+  (cytosol)
   Genes: AO703_RS04665 or AO703_RS20570 or AO703_RS08720
   MetaNetX MNXR27692

84. enoyl-[acyl-carrier-protein] reductase (NADH) (n-C8:0), EC 1.3.1.9
   H+ + NADH + trans-Oct-2-enoyl-[acyl-carrier protein] → NAD+ + Octanoyl-ACP (n-C8:0ACP)  (cytosol)
   Genes: AO703_RS09780
   MetaNetX MNXR68782

85. 3-oxoacyl-[acyl-carrier-protein] synthase (n-C10:0), EC 2.3.1.41
   H+ + Malonyl-[acyl-carrier protein] + Octanoyl-ACP (n-C8:0ACP) → 3-Oxodecanoyl-[acyl-carrier protein] + acyl carrier protein + CO2  (cytosol)
   Genes: (AO703_RS08730 and AO703_RS08710) or AO703_RS14905
   MetaNetX MNXR81380

86. 3-oxoacyl-[acyl-carrier-protein] reductase (n-C10:0), EC 1.1.1.100
   3-Oxodecanoyl-[acyl-carrier protein] + H+ + NADPH ⇌ (R)-3-Hydroxydecanoyl-[acyl-carrier protein] + NADP+  (cytosol)
   Genes: AO703_RS04665 or AO703_RS20570 or AO703_RS08720
   MetaNetX MNXR68183

87. 8-methyl-trans-non-2-enoyl-ACPNAD+ oxidoreductase (A-specific), EC 1.3.1.9
   8-methyl-trans-non-2-enoyl-ACP + H+ + NADH → 8-methyl-nonanoyl-ACP + NAD+  (cytosol)
   Genes: AO703_RS09780
   MetaNetX MNXR27721

88. 8-methyl-nonanoyl-ACPmalonyl-[acyl-carrier-protein] C-acyltransferase (decarboxylating), EC 2.3.1.41
   8-methyl-nonanoyl-ACP + H+ + Malonyl-[acyl-carrier protein] → 10-methyl-3-oxo-undecanoyl-ACP + acyl carrier protein + CO2  (cytosol)
   Genes: AO703_RS08730 and AO703_RS08710
   MetaNetX MNXR47571

89. 10-methyl-3-oxo-undecanoyl-ACPNADP+ oxidoreductase, EC 1.1.1.100
   10-methyl-3-oxo-undecanoyl-ACP + H+ + NADPH ⇌ 10-methyl-3-hydroxy-undecanoyl-ACP + NADP+  (cytosol)
   Genes: AO703_RS04665 or AO703_RS08720 or AO703_RS20570
   MetaNetX MNXR27696

90. 3-hydroxyacyl-CoA dehydratase (3-hydroxyisobutyryl-CoA), EC 4.2.1.17
   2-Methylprop-2-enoyl-CoA + H2O → (S)-3-Hydroxyisobutyryl-CoA  (cytosol)
   Genes: AO703_RS00930 or AO703_RS14955
   MetaNetX MNXR32870

91. 2-Methylprop-2-enoyl-CoA (2-Methylbut-2-enoyl-CoA), EC 4.2.1.17
   2-methylcrotonoyl-CoA(4-) + H2O ⇌ (2S,3S)-3-hydroxy-2-methylbutanoyl-CoA(4-)  (cytosol)
   Genes: AO703_RS00930 or AO703_RS14955
   MetaNetX MNXR1873

92. 3-hydroxyacyl-CoA dehydrogenase (2-Methylacetoacetyl-CoA), EC 1.1.1.35
   (2S,3S)-3-hydroxy-2-methylbutanoyl-CoA(4-) + NAD+ ⇌ 2-methylacetoacetyl-CoA(4-) + H+ + NADH  (cytosol)
   Genes: (AO703_RS14955 or AO703_RS00930) and unknown gene
   MetaNetX MNXR2909

93. Fatty-Acid- Coenzyme A Ligase (Tetradecanoate), EC 6.2.1.3
   ATP + CoA + tetradecanoate (n-C14:0) → AMP + Diphosphate + Tetradecanoyl-CoA (n-C14:0CoA)  (cytosol)
   Genes: AO703_RS12290

94. C160 Fatty Acid Activation, EC 6.2.1.3
   ATP + CoA + Hexadecanoate (n-C16:0) → AMP + Palmitoyl-CoA (n-C16:0CoA) + Diphosphate  (cytosol)
   Genes: AO703_RS12290

95. Fatty-Acid- Coenzyme A Ligase (Hexadecenoate)
   ATP + CoA + Hexadecenoate (n-C16:1) ⇌ AMP + Hexadecenoyl-CoA (n-C16:1CoA) + Diphosphate  (cytosol)
   Genes: AO703_RS12290
   MetaNetX MNXR99156

96. C180 Fatty Acid Activation, EC 6.2.1.3
   ATP + CoA + octadecanoate (n-C18:0) → AMP + Diphosphate + Stearoyl-CoA (n-C18:0CoA)  (cytosol)
   Genes: AO703_RS12290

97. C181 Fatty Acid Activation, EC 6.2.1.3
   ATP + CoA + octadecenoate (n-C18:1) → AMP + Octadecenoyl-CoA (n-C18:1CoA) + Diphosphate  (cytosol)
   Genes: AO703_RS12290

98. fatty-acid--CoA ligase (ANTEISO15), EC 6.2.1.3
   ATP + CoA + Fatty acid (Anteiso-C15:0) ⇌ fa4coa,Anteiso-C15:0 CoA Anteisopentadecanoyl-CoA + AMP + Diphosphate  (cytosol)
   Genes: AO703_RS12290
   MetaNetX MNXR27602

99. fatty-acid--CoA ligase (ANTEISO17), EC 6.2.1.3
   ATP + CoA + Fatty acid (Anteiso-C17:0) ⇌ fa12coa,Anteiso-C17:0 CoA Anteisoheptadecanoyl-CoA + AMP + Diphosphate  (cytosol)
   Genes: AO703_RS12290
   MetaNetX MNXR27605

100. fatty-acid--CoA ligase (ISO14), EC 6.2.1.3
   ATP + CoA + Fatty acid (Iso-C14:0) ⇌ AMP + fa1coa,Iso-C14:0 CoA Isotetradecanoyl-CoA + Diphosphate  (cytosol)
   Genes: AO703_RS12290
   MetaNetX MNXR27601

101. fatty-acid--CoA ligase (ISO15), EC 6.2.1.3
   ATP + CoA + Fatty acid (Iso-C15:0) ⇌ AMP + fa3coa,Iso-C15:0 CoA Isopentadecanoyl-CoA + Diphosphate  (cytosol)
   Genes: AO703_RS12290
   MetaNetX MNXR27603

102. fatty-acid--CoA ligase (ISO16), EC 6.2.1.3
   ATP + CoA + Fatty acid (iso-C16:0) ⇌ AMP + fa6coa,Iso-C16:0 CoA Isohexadecanoyl-CoA + Diphosphate  (cytosol)
   Genes: AO703_RS12290
   MetaNetX MNXR27604

103. fatty-acid--CoA ligase (ISO17), EC 6.2.1.3
   ATP + CoA + Fatty acid (Iso-C17:0) ⇌ AMP + fa11coa, Iso-C17:0 CoA Isoheptadecanoyl-CoA + Diphosphate  (cytosol)
   Genes: AO703_RS12290
   MetaNetX MNXR27606

104. 3-hydroxyacyl-CoA dehydrogenase (acetoacetyl-CoA), EC 1.1.1.35
   Acetoacetyl-CoA + H+ + NADH ⇌ (S)-3-hydroxybutanoyl-CoA(4-) + NAD+  (cytosol)
   Genes: (AO703_RS00930 or AO703_RS14955) and unknown gene
   MetaNetX MNXR2899

105. 3-hydroxyacyl-CoA dehydratase (3-hydroxybutanoyl-CoA), EC 4.2.1.17
   (S)-3-hydroxybutanoyl-CoA(4-) ⇌ crotonoyl-CoA(4-) + H2O  (cytosol)
   Genes: AO703_RS14955 or AO703_RS00930
   MetaNetX MNXR1863

106. 3-hydroxyacyl-CoA dehydrogenase (3-oxohexanoyl-CoA), EC 1.1.1.35
   3-Oxohexanoyl-CoA + H+ + NADH ⇌ (S)-3-Hydroxyhexanoyl-CoA + NAD+  (cytosol)
   Genes: (AO703_RS14955 or AO703_RS00930) and unknown gene
   MetaNetX MNXR2901

107. 3-hydroxyacyl-CoA dehydrogenase (3-oxooctanoyl-CoA), EC 1.1.1.35
   3-Oxooctanoyl-CoA + H+ + NADH ⇌ (S)-3-Hydroxyoctanoyl-CoA + NAD+  (cytosol)
   Genes: unknown gene and (AO703_RS14955 or AO703_RS00930)
   MetaNetX MNXR2902

108. 3-hydroxyacyl-CoA dehydratase (3-hydroxyoctanoyl-CoA), EC 4.2.1.17
   (S)-3-Hydroxyoctanoyl-CoA ⇌ H2O + trans-Oct-2-enoyl-CoA  (cytosol)
   Genes: AO703_RS14955 or AO703_RS00930
   MetaNetX MNXR1867

109. 3-hydroxyacyl-CoA dehydrogenase (3-oxodecanoyl-CoA), EC 1.1.1.35
   3-Oxodecanoyl-CoA + H+ + NADH ⇌ (S)-3-Hydroxydecanoyl-CoA + NAD+  (cytosol)
   Genes: (AO703_RS14955 or AO703_RS00930) and unknown gene
   MetaNetX MNXR2903

110. 3-hydroxyacyl-CoA dehydratase (3-hydroxydecanoyl-CoA), EC 4.2.1.17
   (S)-3-Hydroxydecanoyl-CoA ⇌ trans-Dec-2-enoyl-CoA + H2O  (cytosol)
   Genes: AO703_RS00930 or AO703_RS14955
   MetaNetX MNXR1868

111. 3-hydroxyacyl-CoA dehydrogenase (3-oxododecanoyl-CoA), EC 1.1.1.35
   3-Oxododecanoyl-CoA + H+ + NADH ⇌ (S)-3-Hydroxydodecanoyl-CoA + NAD+  (cytosol)
   Genes: (AO703_RS14955 or AO703_RS00930) and unknown gene
   MetaNetX MNXR2904

112. 3-hydroxyacyl-CoA dehydratase (3-hydroxydodecanoyl-CoA), EC 4.2.1.17
   (S)-3-Hydroxydodecanoyl-CoA ⇌ trans-Dodec-2-enoyl-CoA + H2O  (cytosol)
   Genes: AO703_RS00930 or AO703_RS14955
   MetaNetX MNXR1869

113. 3-hydroxyacyl-CoA dehydrogenase (3-oxotetradecanoyl-CoA), EC 1.1.1.35
   3-Oxotetradecanoyl-CoA + H+ + NADH ⇌ (S)-3-Hydroxytetradecanoyl-CoA + NAD+  (cytosol)
   Genes: (AO703_RS00930 or AO703_RS14955) and unknown gene
   MetaNetX MNXR2905

114. 3-hydroxyacyl-CoA dehydratase (3-hydroxytetradecanoyl-CoA), EC 4.2.1.17
   (S)-3-Hydroxytetradecanoyl-CoA ⇌ H2O + trans-Tetradec-2-enoyl-CoA  (cytosol)
   Genes: AO703_RS14955 or AO703_RS00930
   MetaNetX MNXR1870

115. 3-hydroxyacyl-CoA dehydrogenase (3-oxohexadecanoyl-CoA), EC 1.1.1.35
   3-oxopalmitoyl-CoA(4-) + H+ + NADH ⇌ (S)-3-Hydroxyhexadecanoyl-CoA + NAD+  (cytosol)
   Genes: (AO703_RS14955 or AO703_RS00930) and unknown gene
   MetaNetX MNXR2906

116. 3-hydroxyacyl-CoA dehydratase (3-hydroxyhexadecanoyl-CoA), EC 4.2.1.17
   (S)-3-Hydroxyhexadecanoyl-CoA ⇌ H2O + trans-Hexadec-2-enoyl-CoA  (cytosol)
   Genes: AO703_RS00930 or AO703_RS14955
   MetaNetX MNXR1871

117. 3-hydroxyadipyl-CoA dehydrogenase (NADH), EC 1.1.1.35
   (3S)-3-Hydroxyadipyl-CoA + NAD+ → H+ + NADH + 3-Oxoadipyl-CoA  (cytosol)
   Genes: (AO703_RS00930 or AO703_RS14955) and unknown gene
   MetaNetX MNXR60328

118. beta-ketoacyl-ACP synthase, EC 2.3.1.41
   Acetyl-ACP + H+ + Malonyl-[acyl-carrier protein] → acyl carrier protein + Acetoacetyl-ACP + CO2  (cytosol)
   Genes: (AO703_RS08710 and AO703_RS08730) or AO703_RS14905
   MetaNetX MNXR83172

119. 3-oxoacyl-[acyl-carrier-protein] reductase (n-C4:0), EC 1.1.1.100
   Acetoacetyl-ACP + H+ + NADPH ⇌ (3R)-3-Hydroxyacyl-[acyl-carrier protein] + NADP+  (cytosol)
   Genes: AO703_RS08720 or AO703_RS20570 or AO703_RS04665
   MetaNetX MNXR74285